One subsystem of EMBL GEMs bacterium SIT6, a genome-scale metabolic model of bacterium SIT6: 9 reactions and 7 genes.
The model file names no subsystems; reactions are grouped by the subsystem or pathway that their identifiers have in BiGG, VMH, KEGG or MetaCyc, so a group may be only a fragment of its pathway.

1. Aspartate-semialdehyde dehydrogenase, EC 1.2.1.11
   L-Aspartate 4-semialdehyde + NADP+ + Phosphate <=> 4-Phospho-L-aspartate + H+ + NADPH  (cytosol)

2. Aspartate kinase, EC 2.7.2.4
   L-Aspartate + ATP <=> 4-Phospho-L-aspartate + ADP  (cytosol)
   Genes: WP_062355324.1

3. Dihydrodipicolinate synthase
   L-Aspartate 4-semialdehyde + Pyruvate => 2,3-Dihydrodipicolinate + H+ + 2 H2O  (cytosol)

4. Dihydrodipicolinate reductase (NADPH), EC 1.3.1.26
   2,3-Dihydrodipicolinate + H+ + NADPH => NADP+ + 2,3,4,5-Tetrahydrodipicolinate  (cytosol)
   Genes: WP_062356404.1

5. Tetrahydrodipicolinate succinylase, EC 2.3.1.117
   H2O + Succinyl-CoA + 2,3,4,5-Tetrahydrodipicolinate => CoA + N-Succinyl-2-L-amino-6-oxoheptanedioate  (cytosol)
   Genes: WP_062351713.1 or WP_062354314.1

6. Succinyldiaminopimelate transaminase, EC 2.6.1.17
   2-Oxoglutarate + N-Succinyl-LL-2,6-diaminoheptanedioate <=> L-Glutamate + N-Succinyl-2-L-amino-6-oxoheptanedioate  (cytosol)

7. Succinyl-diaminopimelate desuccinylase, EC 3.5.1.18
   H2O + N-Succinyl-LL-2,6-diaminoheptanedioate => LL-2,6-Diaminoheptanedioate + Succinate  (cytosol)
   Genes: WP_062354869.1 or WP_077216204.1

8. Diaminopimelate epimerase, EC 5.1.1.7
   LL-2,6-Diaminoheptanedioate <=> Meso-2,6-Diaminoheptanedioate  (cytosol)

9. Diaminopimelate decarboxylase, EC 4.1.1.20
   Meso-2,6-Diaminoheptanedioate + H+ => CO2 + L-Lysine  (cytosol)
   Genes: WP_062356176.1

Genes: WP_062355324.1, WP_062356176.1, WP_062356404.1, WP_062354869.1, WP_077216204.1, WP_062351713.1, WP_062354314.1

Subsystem: Threonine and Lysine Metabolism